253.52 (emmamglass/ProbioticsAndWomensHealth): Ascorbate and aldarate metabolism
Organism: Chryseobacterium indologenes
4 reactions and 10 genes.
The model file names no subsystems; reactions are grouped by the subsystem or pathway that their identifiers have in BiGG, VMH, KEGG or MetaCyc, so a group may be only a fragment of its pathway.
The model names genes by KEGG entries, such as mmai:sS8_1407. These are probably homologs, not this organism's own genes.

1. L-ascorbate 6-phosphate lactonase, EC 3.1.1.-
   L-Ascorbate 6-phosphate + H2O <=> 3-keto-L-gulonate-6-phosphate  (cytosol)
   Genes: mmai:sS8_1407 or plen:EIM92_01785 or cbk:CLL_A3267

2. D-Glucuronolactone:NAD+ oxidoreductase, EC 1.2.1.3
   Glucurone + 2 H2O + NAD <=> D-Glucarate + NADH + 3 H+  (cytosol)
   Genes: bme:BMEII0141 or sld:T261_0279 or cio:CEQ15_07790 or cio:CEQ15_05775

3. L-Gulono-1,4-lactone lactonohydrolase, EC 3.1.1.17, 3.1.1.25
   L-Gulonolactone + H2O <=> Gulonate + H+  (cytosol)
   Genes: psl:Psta_4204 or cio:CEQ15_01855

4. L-Galactose:Nad+ 1-Oxidoreductase, EC 1.1.1.122, 1.1.1.316
   L-Galactose + NAD <=> L-Galactono-1,4-lactone + NADH + H+  (cytosol)
   Genes: cio:CEQ15_07130